Cardiolipin Biosynthesis CL(15:0/i-15:0/i-21:0/i-22:0) (SMP0301119)

Organism: Mus musculus
Category: Metabolite Pathway / Metabolic

Summary
Cardiolipin (CL) is an important component of the inner mitochondrial membrane where it constitutes about 20% of the total lipid composition. It is essential for the optimal function of numerous enzymes that are involved in mitochondrial energy metabolism (Wikipedia). Cardiolipin biosynthesis occurs mainly in the mitochondria, but there also exists an alternative synthesis route for CDP-diacylglycerol that takes place in the endoplasmic reticulum. This second route may supplement this pathway. All membrane-localized enzymes are coloured dark green in the image. First, dihydroxyacetone phosphate (or glycerone phosphate) from glycolysis is used by the cytosolic enzyme glycerol-3-phosphate dehydrogenase [NAD(+)] to synthesize sn-glycerol 3-phosphate. Second, the mitochondrial outer membrane enzyme glycerol-3-phosphate acyltransferase esterifies an acyl-group to the sn-1 position of sn-glycerol 3-phosphate to form 1-acyl-sn-glycerol 3-phosphate (lysophosphatidic acid or LPA). Third, the enzyme 1-acyl-sn-glycerol-3-phosphate acyltransferase converts LPA into phosphatidic acid (PA or 1,2-diacyl-sn-glycerol 3-phosphate) by esterifying an acyl-group to the sn-2 position of the glycerol backbone. PA is then transferred to the inner mitochondrial membrane to continue cardiolipin synthesis. Fourth, magnesium-dependent phosphatidate cytidylyltransferase catalyzes the conversion of PA into CDP-diacylglycerol. Fifth, CDP-diacylglycerol--glycerol-3-phosphate 3-phosphatidyltransferase synthesizes phosphatidylglycerophosphate (PGP). Sixth, phosphatidylglycerophosphatase and protein-tyrosine phosphatase dephosphorylates PGP to form phosphatidylglycerol (PG). Last, cardiolipin synthase catalyzes the synthesis of cardiolipin by transferring a phosphatidyl group from a second CDP-diacylglycerol to PG. It requires a divalent metal cation cofactor.

References
PMID 3027100, PMID 3755721, PMID 3015943, PMID 1721057, PMID 16682971, PMID 16141072